Gut microbiome atlas model msp_0206: Fatty acid biosynthesis
Organism: Butyrivibrio crossotus (metagenomic species pangenome msp_0206)
37 reactions.
The model file names no subsystems; reactions are grouped by the subsystem or pathway that their identifiers have in BiGG, VMH, KEGG or MetaCyc, so a group may be only a fragment of its pathway.

reaction | equation | compartment | EC | gene rule | PMID
rxn00533: Acetyl-CoA:carbon-dioxide ligase (ADP-forming) | ATP + Acetyl-CoA + H2CO3 ⇌ ADP + Phosphate + H+ + Malonyl-CoA | cytosol | 6.4.1.2 | - | -
rxn05465: malonyl-ACP:[acyl-carrier-protein] transferase | Malonyl-CoA + ACP ⇌ CoA + Malonyl-acyl-carrierprotein- | cytosol | 2.3.1.0, 2.3.1.39, 2.3.1.85, 2.3.1.86 | - | -
rxn05343: Octanoyl-[acyl-carrier protein]:malonyl-[acyl-carrier-protein] | H+ + Octanoyl-ACP + Malonyl-acyl-carrierprotein- → CO2 + 3-oxodecanoyl-acp + ACP | cytosol | 2.3.1.41, 2.3.1.85, 2.3.1.86, 2.3.1.179, 2.3.1.180 | - | -
rxn05338: (3R)-3-Hydroxydecanoyl-[acyl-carrier-protein]:NADP+ oxidoreductase | NADPH + H+ + 3-oxodecanoyl-acp → NADP + (R)-3-Hydroxydecanoyl-[acyl-carrier protein] | cytosol | 1.1.1.100, 2.3.1.85, 2.3.1.86 | - | -
rxn05333: (3R)-3-Hydroxybutanoyl-[acyl-carrier-protein] hydro-lyase | (R)-3-Hydroxydecanoyl-[acyl-carrier protein] ⇌ H2O + (2E)-Decenoyl-[acp] | cytosol | 2.3.1.85, 2.3.1.86, 4.2.1.58, 4.2.1.60, 4.2.1.61 | - | -
rxn05327: Decanoyl-[acyl-carrier protein]:malonyl-CoA | NADH + H+ + (2E)-Decenoyl-[acp] → NAD + Decanoyl-ACP | cytosol | 1.3.1.9, 2.3.1.86 | - | -
rxn05348: Decanoyl-[acyl-carrier protein]:malonyl-[acyl-carrier-protein] | H+ + Decanoyl-ACP + Malonyl-acyl-carrierprotein- → CO2 + 3-oxododecanoyl-acp + ACP | cytosol | 2.3.1.41, 2.3.1.85, 2.3.1.86, 2.3.1.179, 2.3.1.180 | - | -
rxn05340: (3R)-3-Hydroxydodecanoyl-[acyl-carrier-protein]:NADP+ oxidoreductase | NADPH + H+ + 3-oxododecanoyl-acp → NADP + D-3-Hydroxydodecanoyl-[acp] | cytosol | 1.1.1.100, 2.3.1.85, 2.3.1.86 | - | -
rxn05331: (3R)-3-Hydroxybutanoyl-[acyl-carrier-protein] hydro-lyase | D-3-Hydroxydodecanoyl-[acp] ⇌ H2O + (2E)-Dodecenoyl-[acp] | cytosol | 2.3.1.85, 2.3.1.86, 4.2.1.58, 4.2.1.60, 4.2.1.61 | - | -
rxn05324: Dodecanoyl-[acyl-carrier protein]:malonyl-CoA | NADH + H+ + (2E)-Dodecenoyl-[acp] → NAD + Dodecanoyl-ACP | cytosol | 1.3.1.9, 2.3.1.86 | - | -
rxn05345: dodecanoyl-[acyl-carrier-protein]:malonyl-[acyl-carrier-protein] | H+ + Dodecanoyl-ACP + Malonyl-acyl-carrierprotein- → CO2 + 3-oxotetradecanoyl-acp + ACP | cytosol | 2.3.1.41, 2.3.1.85, 2.3.1.86, 2.3.1.179, 2.3.1.180 | - | -
rxn05342: (3R)-3-Hydroxytetradecanoyl-[acyl-carrier-protein]:NADP+ | NADPH + H+ + 3-oxotetradecanoyl-acp → NADP + HMA | cytosol | 1.1.1.100, 2.3.1.85, 2.3.1.86 | - | -
rxn05335: (3R)-3-Hydroxypalmitoyl-[acyl-carrier-protein] hydro-lyase | HMA ⇌ H2O + (2E)-Tetradecenoyl-[acp] | cytosol | 2.3.1.85, 2.3.1.86, 4.2.1.61 | - | -
rxn05323: Tetradecanoyl-[acyl-carrier protein]:malonyl-CoA | NADH + H+ + (2E)-Tetradecenoyl-[acp] → NAD + Myristoyl-ACP | cytosol | 1.3.1.9, 2.3.1.86 | - | -
rxn05344: Tetradecanoyl-[acyl-carrier protein]:malonyl-[acyl-carrier-protein] | H+ + Myristoyl-ACP + Malonyl-acyl-carrierprotein- → CO2 + 3-oxohexadecanoyl-acp + ACP | cytosol | 2.3.1.41, 2.3.1.85, 2.3.1.86, 2.3.1.179, 2.3.1.180 | - | -
rxn05336: (3R)-3-Hydroxypalmitoyl-[acyl-carrier-protein]:NADP+ oxidoreductase | NADPH + H+ + 3-oxohexadecanoyl-acp → NADP + R-3-hydroxypalmitoyl-acyl-carrierprotein- | cytosol | 1.1.1.100, 2.3.1.85, 2.3.1.86 | - | -
rxn05332: (3R)-3-Hydroxypalmitoyl-[acyl-carrier-protein] hydro-lyase | R-3-hydroxypalmitoyl-acyl-carrierprotein- ⇌ H2O + (2E)-Hexadecenoyl-[acp] | cytosol | 2.3.1.85, 2.3.1.86, 4.2.1.61 | - | -
rxn05328: Hexadecanoyl-[acyl-carrier protein]:malonyl-CoA | NADH + H+ + (2E)-Hexadecenoyl-[acp] → NAD + hexadecanoyl-acp | cytosol | 1.3.1.9, 2.3.1.86 | - | -
rxn06556: Dodecanoyl-[acyl-carrier-protein] hydrolase | H2O + Dodecanoyl-ACP → H+ + ddca + ACP | cytosol | 3.1.2.21, 3.1.2.14 | - | -
rxn08433: fatty-acyl-ACP hydrolase | H2O + Decanoyl-ACP → H+ + Decanoate + ACP | cytosol | 3.1.2.14, 3.1.2.- | - | -
rxn05346: butyryl-[acyl-carrier protein]:malonyl-[acyl-carrier-protein] | H+ + Butyryl-ACP + Malonyl-acyl-carrierprotein- → CO2 + 3-Oxohexanoyl-[acp] + ACP | cytosol | 2.3.1.41, 2.3.1.85, 2.3.1.86, 2.3.1.179, 2.3.1.180 | - | -
rxn05337: (3R)-3-Hydroxyhexanoyl-[acyl-carrier-protein]:NADP+ oxidoreductase | NADPH + H+ + 3-Oxohexanoyl-[acp] → NADP + D-3-Hydroxyhexanoyl-[acp] | cytosol | 1.1.1.100, 2.3.1.85, 2.3.1.86 | - | -
rxn05330: (3R)-3-Hydroxybutanoyl-[acyl-carrier-protein] hydro-lyase | D-3-Hydroxyhexanoyl-[acp] ⇌ H2O + (2E)-Hexenoyl-[acp] | cytosol | 2.3.1.85, 2.3.1.86, 4.2.1.58 | - | -
rxn05326: Hexanoyl-[acyl-carrier protein]:malonyl-CoA | NADH + H+ + (2E)-Hexenoyl-[acp] → NAD + Hexanoyl-ACP | cytosol | 1.3.1.9, 2.3.1.86 | - | -
rxn05350: hexanoyl-[acyl-carrier protein]:malonyl-[acyl-carrier-protein] | H+ + Hexanoyl-ACP + Malonyl-acyl-carrierprotein- → CO2 + 3-oxooctanoyl-acp + ACP | cytosol | 2.3.1.41, 2.3.1.85, 2.3.1.86, 2.3.1.179, 2.3.1.180 | - | -
rxn05341: (3R)-3-Hydroxyoctanoyl-[acyl-carrier-protein]:NADP+ oxidoreductase | NADPH + H+ + 3-oxooctanoyl-acp → NADP + (R)-3-Hydroxyoctanoyl-[acyl-carrier protein] | cytosol | 1.1.1.100, 2.3.1.85, 2.3.1.86 | - | -
rxn05334: (3R)-3-Hydroxybutanoyl-[acyl-carrier-protein] hydro-lyase | (R)-3-Hydroxyoctanoyl-[acyl-carrier protein] ⇌ H2O + (2E)-Octenoyl-[acp] | cytosol | 2.3.1.85, 2.3.1.86, 4.2.1.58, 4.2.1.59, 4.2.1.61 | - | -
rxn05325: Octanoyl-[acyl-carrier protein]:malonyl-CoA | NADH + H+ + (2E)-Octenoyl-[acp] → NAD + Octanoyl-ACP | cytosol | 1.3.1.9, 2.3.1.86 | - | -
rxn08438: fatty-acyl-ACP hydrolase | H2O + Octanoyl-ACP → H+ + octanoate + ACP | cytosol | 3.1.2.14, 3.1.2.- | - | -
rxn05347: Acyl-[acyl-carrier-protein]:malonyl-[acyl-carrier-protein] | H+ + Malonyl-acyl-carrierprotein- + Acetyl-ACP → CO2 + Acetoacetyl-ACP + ACP | cytosol | 2.3.1.41, 2.3.1.85, 2.3.1.86, 2.3.1.179, 2.3.1.180 | - | -
rxn05339: (3R)-3-Hydroxybutanoyl-[acyl-carrier protein]:NADP+ oxidoreductase | NADP + (R)-3-Hydroxybutanoyl-[acyl-carrier protein] ⇌ NADPH + H+ + Acetoacetyl-ACP | cytosol | 1.1.1.100, 2.3.1.85, 2.3.1.86 | - | -
rxn00947: Palmitate:CoA ligase (AMP-forming) | ATP + CoA + H+ + Palmitate → PPi + AMP + Palmitoyl-CoA | cytosol | 6.2.1.3 | - | -
rxn05329: (3R)-3-Hydroxybutanoyl-[acyl-carrier-protein] hydro-lyase | (R)-3-Hydroxybutanoyl-[acyl-carrier protein] ⇌ H2O + But-2-enoyl-[acyl-carrier protein] | cytosol | 4.2.1.58 | - | -
rxn05322: Butyryl-[acyl-carrier protein]:malonyl-CoA | NADH + H+ + But-2-enoyl-[acyl-carrier protein] → NAD + Butyryl-ACP | cytosol | 1.3.1.9, 2.3.1.86 | - | -
rxn07577: 3oxoacyl-acp reductase (c18:0) | NADPH + H+ + 3-Oxostearoyl-[acp] → NADP + 3-Hydroxystearoyl-[acp] | cytosol | 1.1.1.100 | - | -
rxn07578: 3hydroxyacyl-acp dehydratase (c18:0) | H2O + (2E)-Octadecenoyl-[acp] → 3-Hydroxystearoyl-[acp] | cytosol | 4.2.1.- | - | -
rxn07579 | NADH + H+ + (2E)-Octadecenoyl-[acp] → NAD + Stearoyl-[acyl-carrier protein] | cytosol | 1.3.1.- | - | -